One subsystem of Generated by homology with MetaCyc database (JunGeng/Microbiota-D3), a genome-scale metabolic model of an organism or community that the file does not name: 4 reactions and 7 genes.

reaction | equation | compartment | EC | gene rule | PMID
sucrose beta-fructofuranosidase;sucrose alpha-glucosidase;neutral/alkaline invertase;sucrose invertase | sucrose + H2O → beta-D-fructofuranose + D-Glucose | system | 3.2.1.26, 3.2.1.48 | WP_002575355.1 | -
fructokinase;ATP:D-fructose 6-phosphotransferase;manno(fructo)kinase | ATP + beta-D-fructofuranose → ADP + beta-D-fructofuranose 6-phosphate + H+ | system | 2.7.1.4 | WP_002573912.1 or WP_002574529.1 | -
phosphohexose isomerase;phosphoglucose isomerase;glucose-6-phosphate isomerase;Glucose-6-phosphate isomerase;glucose 6-phosphate isomerase | D-glucose-6-phosphate ⇌ beta-D-fructofuranose 6-phosphate | system | 5.3.1.9 | WP_002566351.1 | -
glucokinase;alpha-D-glucopyranose 6-kinase;ATP:D-glucose 6-phosphotransferase;hexokinase | ATP + D-Glucose → ADP + D-glucose-6-phosphate + H+ | system | 2.7.1.1, 2.7.1.2 | WP_002574528.1 or WP_002576605.1 or WP_002577558.1 | -

Genes: WP_002574528.1, WP_002576605.1, WP_002577558.1, WP_002573912.1, WP_002574529.1, WP_002575355.1, WP_002566351.1

Subsystem: sucrose degradation III (sucrose invertase)